Citrate cycle (TCA cycle) - Edwardsiella sp. EA181011
KEGG pathway edw00020
Organism: Edwardsiella sp. EA181011 (Prokaryotes > Bacteria > Enterobacteria > Edwardsiella)
Projected from a reference pathway through KEGG orthologs, so not all of it need apply to this organism.
Only part of this genome's gene assignments is listed here.
Class: Metabolism > Carbohydrate metabolism

[Citrate cycle, first carbon oxidation, oxaloacetate => 2-oxoglutarate (module M00010, complete in this genome)]
1) Oxaloacetate + Acetyl-CoA <=> Citrate. Citrate + CoA <=> Acetyl-CoA + H2O + Oxaloacetate (R00351, EC 2.3.3.1). Catalysed by citrate synthase: gltA (QY76_07575).
2) Citrate <=> Isocitrate. Citrate <=> cis-Aconitate + H2O (R01325, EC 4.2.1.3). Catalysed by aconitate hydratase 2 / 2-methylisocitrate dehydratase: QY76_16970. Then: Isocitrate <=> cis-Aconitate + H2O (R01900, EC 4.2.1.3). Catalysed by aconitate hydratase 2 / 2-methylisocitrate dehydratase: QY76_16970. Alternatively: Citrate <=> Isocitrate (R01324, EC 4.2.1.3). Catalysed by aconitate hydratase 2 / 2-methylisocitrate dehydratase: QY76_16970.
3) Isocitrate => 2-Oxoglutarate. Isocitrate + NADP+ <=> Oxalosuccinate + NADPH + H+ (R01899, EC 1.1.1.42). Catalysed by isocitrate dehydrogenase: QY76_09975. Then: Oxalosuccinate <=> 2-Oxoglutarate + CO2 (R00268, EC 1.1.1.42). Catalysed by isocitrate dehydrogenase: QY76_09975. Alternatively: Isocitrate + NADP+ <=> 2-Oxoglutarate + CO2 + NADPH + H+ (R00267, EC 1.1.1.42). Catalysed by isocitrate dehydrogenase: QY76_09975.

[Pyruvate oxidation, pyruvate => acetyl-CoA (module M00307, complete in this genome)]
1) Pyruvate + Thiamin diphosphate => 2-(alpha-Hydroxyethyl)thiamine diphosphate. Pyruvate + Thiamin diphosphate <=> 2-(alpha-Hydroxyethyl)thiamine diphosphate + CO2 (R00014, EC 1.2.4.1). Catalysed by pyruvate dehydrogenase E1 component: aceE (QY76_16990).
2) 2-(alpha-Hydroxyethyl)thiamine diphosphate + Enzyme N6-(lipoyl)lysine <=> [Dihydrolipoyllysine-residue acetyltransferase] S-acetyldihydrolipoyllysine + Thiamin diphosphate (R03270, EC 1.2.4.1). Catalysed by pyruvate dehydrogenase E1 component: aceE.
3) [Dihydrolipoyllysine-residue acetyltransferase] S-acetyldihydrolipoyllysine <=> Acetyl-CoA + Enzyme N6-(dihydrolipoyl)lysine. Acetyl-CoA + Enzyme N6-(dihydrolipoyl)lysine <=> CoA + [Dihydrolipoyllysine-residue acetyltransferase] S-acetyldihydrolipoyllysine (R02569, EC 2.3.1.12). Catalysed by pyruvate dehydrogenase E2 component (dihydrolipoyllysine-residue acetyltransferase): aceF (QY76_16985).
- Alternative to steps 1-3: Pyruvate => Acetyl-CoA. Pyruvate + CoA + NAD+ <=> Acetyl-CoA + CO2 + NADH + H+ (R00209, EC 1.2.1.104). Catalysed by pyruvate dehydrogenase E1 component: aceE; dihydrolipoyl dehydrogenase: QY76_03160, QY76_16980; pyruvate dehydrogenase E2 component (dihydrolipoyllysine-residue acetyltransferase): aceF.
4) Enzyme N6-(dihydrolipoyl)lysine <=> Enzyme N6-(lipoyl)lysine. Enzyme N6-(dihydrolipoyl)lysine + NAD+ <=> Enzyme N6-(lipoyl)lysine + NADH + H+ (R07618, EC 1.8.1.4). Catalysed by dihydrolipoyl dehydrogenase: QY76_03160, QY76_16980.

[Citrate cycle (TCA cycle, Krebs cycle) (module M00009, partly present)]
1) Acetyl-CoA + Oxaloacetate <=> Citrate. Reaction R00351 (gltA), as in step 1 of module M00010.
2) Citrate <=> Isocitrate. Reaction R01325 (QY76_16970), as in step 2 of module M00010. Then: Reaction R01900 (QY76_16970), as in step 2 of module M00010. Alternatively: Reaction R01324 (QY76_16970), as in step 2 of module M00010.
3) Isocitrate => 2-Oxoglutarate. Reaction R01899 (QY76_09975), as in step 3 of module M00010. Then: Reaction R00268 (QY76_09975), as in step 3 of module M00010. Alternatively: Reaction R00267 (QY76_09975), as in step 3 of module M00010.
4) 2-Oxoglutarate + Enzyme N6-(lipoyl)lysine => [Dihydrolipoyllysine-residue succinyltransferase] S-succinyldihydrolipoyllysine. 2-Oxoglutarate + Thiamin diphosphate <=> 3-Carboxy-1-hydroxypropyl-ThPP + CO2 (R00621, EC 1.2.4.2). Catalysed by 2-oxoglutarate dehydrogenase E1 component: QY76_07600. Then: 3-Carboxy-1-hydroxypropyl-ThPP + Enzyme N6-(lipoyl)lysine <=> [Dihydrolipoyllysine-residue succinyltransferase] S-succinyldihydrolipoyllysine + Thiamin diphosphate (R03316, EC 1.2.4.2). Catalysed by 2-oxoglutarate dehydrogenase E1 component: QY76_07600. Alternatively: 2-Oxoglutarate + Enzyme N6-(lipoyl)lysine <=> [Dihydrolipoyllysine-residue succinyltransferase] S-succinyldihydrolipoyllysine + CO2 (R01700, EC 1.2.4.2). Catalysed by 2-oxoglutarate dehydrogenase E1 component: QY76_07600.
5) [Dihydrolipoyllysine-residue succinyltransferase] S-succinyldihydrolipoyllysine <=> Succinyl-CoA + Enzyme N6-(dihydrolipoyl)lysine. Succinyl-CoA + Enzyme N6-(dihydrolipoyl)lysine <=> CoA + [Dihydrolipoyllysine-residue succinyltransferase] S-succinyldihydrolipoyllysine (R02570, EC 2.3.1.61). Catalysed by 2-oxoglutarate dehydrogenase E2 component (dihydrolipoamide succinyltransferase): QY76_07605.
6) Enzyme N6-(dihydrolipoyl)lysine <=> Enzyme N6-(lipoyl)lysine. Reaction R07618 (QY76_03160, QY76_16980), as in step 4 of module M00307.
7) Succinyl-CoA <=> Succinate. ATP + Succinate + CoA <=> ADP + Orthophosphate + Succinyl-CoA (R00405, EC 6.2.1.5). Catalysed by succinyl-CoA synthetase alpha subunit: QY76_07615.
8) Succinate <=> Fumarate. Quinone + Succinate <=> Hydroquinone + Fumarate (R02164, EC 1.3.5.1). Catalysed by succinate dehydrogenase flavoprotein subunit: sdhA (QY76_07590); succinate dehydrogenase iron-sulfur subunit: sdhB (QY76_07595); succinate dehydrogenase membrane anchor subunit: sdhD (QY76_07585); succinate dehydrogenase flavoprotein subunit: QY76_01220; succinate dehydrogenase iron-sulfur subunit: QY76_01225; succinate dehydrogenase subunit C: QY76_01230.
9) Fumarate <=> (S)-Malate. (S)-Malate <=> Fumarate + H2O (R01082, EC 4.2.1.2). Catalysed by fumarate hydratase, class I: QY76_09670.
10) (S)-Malate <=> Oxaloacetate. (S)-Malate + NAD+ <=> Oxaloacetate + NADH + H+ (R00342, EC 1.1.1.37). Catalysed by malate dehydrogenase: QY76_00970.

[Further reactions]
- Oxaloacetate => Phosphoenolpyruvate. ATP + Oxaloacetate <=> ADP + Phosphoenolpyruvate + CO2 (R00341, EC 4.1.1.49). Catalysed by phosphoenolpyruvate carboxykinase (ATP): QY76_04090.

[Modules complete in this genome]
- Citrate cycle, first carbon oxidation, oxaloacetate => 2-oxoglutarate (M00010)
- Gluconeogenesis, oxaloacetate => fructose-6P (M00003)
- Pyruvate oxidation, pyruvate => acetyl-CoA (M00307)
